P1_G9 (Mvgnu/glyclact): Aromatic Compound degradation
Organism: an organism or community that the file does not name
7 reactions.
The model file names no subsystems; reactions are grouped by the subsystem or pathway that their identifiers have in BiGG, VMH, KEGG or MetaCyc, so a group may be only a fragment of its pathway.

reaction | equation | compartment | EC | gene rule | PMID
Benzyl alcohol dehydrogenase | Benzyl alcohol + Nicotinamide adenine dinucleotide <-> Benzaldehyde + H+ + Nicotinamide adenine dinucleotide - reduced | cytosol | 1.1.1.1, 1.1.1.21, 1.1.1.90 | - | -
Benzylsuccinate synthase | Fumarate + Toluene <-> Benzylsuccinate | cytosol | 4.1.99.11 | - | -
Benzylsuccinate CoA-transferase | Benzylsuccinate + Succinyl-CoA <-> Benzylsuccinyl-CoA + Succinate | cytosol | 2.8.3.15 | - | -
Benzylsuccinyl-CoA dehydrogenase | Benzylsuccinyl-CoA + Flavin adenine dinucleotide oxidized <-> Flavin adenine dinucleotide reduced + E-Phenylitaconyl-CoA | cytosol | - | - | -
Phenylitaconyl-CoA hydratase | H2O + E-Phenylitaconyl-CoA <-> (Hydroxymethylphenyl)succinyl-CoA | cytosol | 4.2.1.- | - | -
2-[hydroxy(phenyl)methyl]-succinyl-CoA dehydrogenase | (Hydroxymethylphenyl)succinyl-CoA + Nicotinamide adenine dinucleotide <-> H+ + Nicotinamide adenine dinucleotide - reduced + O-Succinylbenzoyl-CoA | cytosol | - | - | -
P-cresol methylhydroxylase / 4-hydroxybenzyl alcohol dehydrogenase(membrane bound, enzyme) | 4-Hydroxy-benzyl alcohol [periplasm] + Menaquinone 8 [cytosol] -> 4-Hydroxybenzaldehyde [periplasm] + Menaquinol 8 [cytosol] | several | - | - | -